Path2Models BMID000000141366: Glycine, serine and threonine metabolism
Organism: Staphylococcus saprophyticus subsp. saprophyticus (strain ATCC 15305 / DSM 20229)
25 reactions and 29 genes.
The model assigns no subsystems; reactions are grouped by the KEGG pathway of their KEGG reaction, so a group may be only a fragment of its pathway. Arrows are two-way because the pipeline did not curate directions.

reaction | equation | compartment | EC | gene rule | PMID
MNXR861_i: ATP:L-aspartate 4-phosphotransferase | ATP + L-aspartate(1-) <=> 4-phosphonato-L-aspartic acid(2-) + ADP | intracellular | 2.7.2.4 | SSP_RS06900 or SSP_RS07305 | -
MNXR832_i: L-Aspartate-4-semialdehyde:NADP+ oxidoreductase (phosphorylating) | H(+) + 4-phosphonato-L-aspartic acid(2-) + NADPH <=> L-aspartate 4-semialdehyde + NADP(+) + phosphate | intracellular | 1.2.1.11 | SSP_RS06895 | -
MNXR3044_i: L-Homoserine:NAD+ oxidoreductase | H(+) + NADH(2-) + L-aspartate 4-semialdehyde <=> L-homoserine zwitterion + NAD(+) | intracellular | 1.1.1.3 | SSP_RS07300 | -
MNXR3047_i: ATP:L-homoserine O-phosphotransferase | H(+) + O-phosphonato-L-homoserine(2-) + ADP <=> ATP + L-homoserine zwitterion | intracellular | 2.7.1.39 | thrB | -
MNXR3045_i: L-homoserine:NADP+ oxidoreductase | H(+) + L-aspartate 4-semialdehyde + NADPH <=> L-homoserine zwitterion + NADP(+) | intracellular | 1.1.1.3 | SSP_RS07300 | -
MNXR947_i: p-Cumic alcohol:NADP+ oxidoreductase | H2O + betaine aldehyde + NADP(+) <=> 2 H(+) + betaine + NADPH | intracellular | 1.2.1.8 | betB | -
MNXR946_i: p-cumic alcohol:NAD+ oxidoreductase | H2O + betaine aldehyde + NAD(+) <=> 2 H(+) + NADH(2-) + betaine | intracellular | 1.2.1.3, 1.2.1.8 | betB | -
MNXR949_i: Trimethylaminoacetate:L-homosysteine S-methyltransferase | homocysteine zwitterion + betaine <=> N,N-dimethylglycine zwitterion + L-methionine zwitterion | intracellular | 2.1.1.5 | mmuM or SSP_RS12125 or metE | -
MNXR4184_i: 3-Phospho-D-glycerate:NAD+ 2-oxidoreductase | H(+) + NADH(2-) + 3-phospho-hydroxypyruvate <=> 3-phospho-D-glycerate + NAD(+) | intracellular | 1.1.1.95 | serA | -
MNXR4195_i: 2-Phospho-D-glycerate 2,3-phosphomutase | 3-phospho-D-glycerate <=> 2-phospho-D-glycerate | intracellular | 5.4.2.1, 5.4.2.4 | SSP_RS02355 or gpmI or SSP_RS11765 | -
MNXR2756_i: ATP:(R)-glycerate 3-phosphotransferase | H(+) + 3-phospho-D-glycerate + ADP <=> D-glycerate + ATP | intracellular | 2.7.1.31 | SSP_RS00875 or SSP_RS09895 | -
MNXR2572_i: dihydrolipoylprotein:NAD+ oxidoreductase | H(+) + NADH(2-) + lipoylprotein <=> dihydrolipoylprotein + NAD(+) | intracellular | 1.8.1.4 | lpdA or lpdA | -
MNXR55550_i: S-aminomethyldihydrolipoylprotein:(6S)-tetrahydrofolate aminomethyltransferase (ammonia-forming) | NH4(+) + dihydrolipoylprotein + (6R)-5,10-methylenetetrahydrofolate <=> (6S)-5,6,7,8-tetrahydrofolate + S(8)-aminomethyldihydrolipoylprotein | intracellular | 2.1.2.10 | gcvT or glyA | -
MNXR55549_i: glycine:lipoylprotein oxidoreductase (decarboxylating and acceptor-aminomethylating) | CO(2) + S(8)-aminomethyldihydrolipoylprotein <=> glycine + lipoylprotein | intracellular | 1.4.4.2 | gcvPA or gcvPB | -
MNXR2619_i: 5,10-Methylenetetrahydrofolate:glycine hydroxymethyltransferase | (6R)-5,10-methylenetetrahydrofolate + H2O + glycine <=> L-serine + (6S)-5,6,7,8-tetrahydrofolate | intracellular | 2.1.2.1 | glyA or gcvT | -
MNXR4812_i: L-serine ammonia-lyase | NH4(+) + pyruvate <=> L-serine | intracellular | 4.2.1.13, 4.3.1.15, 4.3.1.17, 4.3.1.19 | sdaAA or sdaAB or ilvA | -
MNXR5139_i: L-serine hydro-lyase [adding 1-C-(indol-3-yl)glycerol 3-phosphate; L-tryptophan and glyceraldehyde-3-phosphate-forming] | H2O + D-glyceraldehyde 3-phosphate + L-tryptophan zwitterion <=> L-serine + (1S,2R)-1-C-(indol-3-yl)glycerol 3-phosphate(2-) | intracellular | 4.2.1.20 | trpA or trpB | -
MNXR5465_i: L-Serine:glyoxylate aminotransferase | L-serine + glyoxylate <=> glycine + 3-hydroxypyruvate | intracellular | 2.6.1.45 | glyA | -
MNXR2743_i: Acetyl-CoA:glycine C-acetyltransferase | H(+) + CoA + L-2-amino-3-oxobutanoate <=> acetyl-CoA(4-) + glycine | intracellular | 2.3.1.29, 2.3.1.37 | SSP_RS11020 | -
MNXR1151_i: R08557 | H(+) + NADH(2-) + betaine aldehyde <=> NAD(+) + choline | intracellular | 1.1.1.-, 1.1.1.1, 1.1.99.1 | betA | -
MNXR56289_i: choline:acceptor 1-oxidoreductase | choline + an oxidized electron acceptor <=> AH2 + betaine aldehyde | intracellular | 1.1.99.1 | betA | -
MNXR18214_i: R08558 | H(+) + betaine aldehyde + NADPH <=> NADP(+) + choline | intracellular | 1.1.1.-, 1.1.1.1 | betA | -
MNXR5058_i: L-threonine ammonia-lyase (2-oxobutanoate-forming) | NH4(+) + 2-oxobutanoate <=> L-threonine zwitterion | intracellular | 4.3.1.19 | ilvA | -
MNXR5064_i: O-phospho-L-homoserine phosphate-lyase (adding water;L-threonine-forming) | O-phosphonato-L-homoserine(2-) + H2O <=> L-threonine zwitterion + phosphate | intracellular | 4.2.3.1, 4.2.99.2 | thrC | -
MNXR4811_i: D-serine ammonia-lyase | NH4(+) + pyruvate <=> D-serine zwitterion | intracellular | 4.3.1.18 | SSP_RS02105 | -